Arginine biosynthesis - Bifidobacterium longum subsp. infantis ATCC 15697 (Tokyo)
KEGG pathway blon00220
Organism: Bifidobacterium longum subsp. infantis ATCC 15697 (Tokyo) (Prokaryotes > Bacteria > Actinomycetota > Bifidobacterium)
Derived from the reference map by orthology, which does not show that the pathway is active here.
Class: Metabolism > Amino acid metabolism

[Ornithine biosynthesis, glutamate => ornithine (module M00028, complete in this genome)]
Step 1: L-Glutamate => N-Acetyl-L-glutamate. Acetyl-CoA + L-Glutamate <=> CoA + N-Acetyl-L-glutamate (R00259, EC 2.3.1.1). Catalysed by glutamate N-acetyltransferase / amino-acid N-acetyltransferase: BLIJ_1946.
Step 2: N-Acetyl-L-glutamate => N-Acetyl-L-glutamate 5-phosphate. ATP + N-Acetyl-L-glutamate <=> ADP + N-Acetyl-L-glutamate 5-phosphate (R02649, EC 2.7.2.8). Catalysed by acetylglutamate kinase: BLIJ_1945.
Step 3: N-Acetyl-L-glutamate 5-phosphate => N-Acetyl-L-glutamate 5-semialdehyde. N-Acetyl-L-glutamate 5-semialdehyde + Orthophosphate + NADP+ <=> N-Acetyl-L-glutamate 5-phosphate + NADPH + H+ (R03443, EC 1.2.1.38). Catalysed by N-acetyl-gamma-glutamyl-phosphate reductase: BLIJ_1947.
Step 4: N-Acetyl-L-glutamate 5-semialdehyde => N-Acetylornithine. N-Acetylornithine + 2-Oxoglutarate <=> N-Acetyl-L-glutamate 5-semialdehyde + L-Glutamate (R02283, EC 2.6.1.11). Catalysed by acetylornithine/N-succinyldiaminopimelate aminotransferase: BLIJ_1944.
Step 5: N-Acetylornithine <=> L-Ornithine. N-Acetylornithine + L-Glutamate <=> L-Ornithine + N-Acetyl-L-glutamate (R02282, EC 2.3.1.35). Catalysed by glutamate N-acetyltransferase / amino-acid N-acetyltransferase: BLIJ_1946.

[Arginine biosynthesis, ornithine => arginine (module M00844, complete in this genome)]
Step 1: Carbamoyl phosphate + L-Ornithine => L-Citrulline. Carbamoyl phosphate + L-Ornithine <=> Orthophosphate + L-Citrulline (R01398, EC 2.1.3.3). Catalysed by ornithine carbamoyltransferase: BLIJ_1943.
Step 2: L-Citrulline + L-Aspartate => N-(L-Arginino)succinate. ATP + L-Citrulline + L-Aspartate <=> AMP + Diphosphate + N-(L-Arginino)succinate (R01954, EC 6.3.4.5). Catalysed by argininosuccinate synthase: BLIJ_1941.
Step 3: N-(L-Arginino)succinate => L-Arginine + Fumarate. N-(L-Arginino)succinate <=> Fumarate + L-Arginine (R01086, EC 4.3.2.1). Catalysed by argininosuccinate lyase: BLIJ_1940.

[Ornithine-ammonia cycle (module M00978, partly present)]
Step 1: Ammonia => L-Glutamine. ATP + L-Glutamate + Ammonia <=> ADP + Orthophosphate + L-Glutamine (R00253, EC 6.3.1.2). Catalysed by glutamine synthetase: BLIJ_0846, BLIJ_1959.
Step 2: L-Glutamine => Carbamoyl phosphate. 2 ATP + L-Glutamine + HCO3- + H2O <=> 2 ADP + Orthophosphate + L-Glutamate + Carbamoyl phosphate (R00575, EC 6.3.5.5). Catalysed by carbamoyl-phosphate synthase large subunit: BLIJ_0750; carbamoyl-phosphate synthase small subunit: BLIJ_0749.
Step 3: Carbamoyl phosphate => L-Citrulline. Reaction R01398 (BLIJ_1943), as in step 1 of module M00844.
Step 4: L-Citrulline => N-(L-Arginino)succinate. Reaction R01954 (BLIJ_1941), as in step 2 of module M00844.
Step 5: N-(L-Arginino)succinate => L-Arginine. Reaction R01086 (BLIJ_1940), as in step 3 of module M00844.
Step 6: L-Arginine => CO2 + Ammonia. Reaction R13308. No gene is listed for this step.

[Further reactions]
- L-Glutamate <=> Ammonia. L-Glutamate + NADP+ + H2O <=> 2-Oxoglutarate + Ammonia + NADPH + H+ (R00248, EC 1.4.1.4). Catalysed by glutamate dehydrogenase (NADP+): BLIJ_0011.
- L-Glutamine => Ammonia. L-Glutamine + H2O <=> L-Glutamate + Ammonia (R00256, EC 6.3.5.5). Catalysed by carbamoyl-phosphate synthase large subunit: BLIJ_0750; carbamoyl-phosphate synthase small subunit: BLIJ_0749.
- Urea => Ammonia + HCO3-. Urea + 2 H2O <=> HCO3- + 2 Ammonia (R13420, EC 3.5.1.5). Catalysed by urease subunit alpha: BLIJ_0112; urease subunit gamma/beta: BLIJ_0111.
- 2-Oxoglutarate => L-Glutamate. L-Alanine + 2-Oxoglutarate <=> Pyruvate + L-Glutamate (R00258, EC 2.6.1.2). Catalysed by alanine-synthesizing transaminase: BLIJ_1116.
- 2-Oxoglutarate => L-Glutamate. L-Aspartate + 2-Oxoglutarate <=> Oxaloacetate + L-Glutamate (R00355, EC 2.6.1.1). Catalysed by aspartate aminotransferase: BLIJ_0495, BLIJ_2371; aspartate aminotransferase: BLIJ_1484.

[Modules complete in this genome]
- Ornithine biosynthesis, glutamate => ornithine (M00028)
- Arginine biosynthesis, ornithine => arginine (M00844)
